blankName (bioengtaltech/eciYali5-GEM): Lysine biosynthesis
Organism: Yarrowia lipolytica CLIB122
18 reactions and 10 genes.

reaction | equation | compartment | EC | gene rule | PMID
1838: homocitrate synthase | 2-oxoglutarate [mitochondrion] + H2O [mitochondrion] + acetyl-CoA [mitochondrion] + 5.00473 prot_Q12726 [cytoplasm] => H+_p+1 [mitochondrion] + CoA [mitochondrion] + homocitrate [mitochondrion] | several | - | YALI0F31075g | -
27: homoaconitase | homocitrate [mitochondrion] + 8.19833 prot_Q6C791 [cytoplasm] => H2O [mitochondrion] + but-1-ene-1,2,4-tricarboxylic acid [mitochondrion] | several | - | YALI0E02728g | -
27_REV: homoaconitase (reversible) | H2O [mitochondrion] + but-1-ene-1,2,4-tricarboxylic acid [mitochondrion] + 1.88197 prot_Q6C791 [cytoplasm] => homocitrate [mitochondrion] | several | - | YALI0E02728g | -
542: homoacontinate hydratase | H2O [mitochondrion] + but-1-ene-1,2,4-tricarboxylic acid [mitochondrion] + 1.88197 prot_Q6C791 [cytoplasm] => homoisocitrate [mitochondrion] | several | - | YALI0E02728g | -
542_REV: homoacontinate hydratase (reversible) | homoisocitrate [mitochondrion] + 38.061 prot_Q6C791 [cytoplasm] => H2O [mitochondrion] + but-1-ene-1,2,4-tricarboxylic acid [mitochondrion] | several | - | YALI0E02728g | -
545: homoisocitrate dehydrogenase | NAD [mitochondrion] + homoisocitrate [mitochondrion] + 0.643448 prot_Q6C9K0 [cytoplasm] => H+_p+1 [mitochondrion] + NADH [mitochondrion] + CO2 [mitochondrion] + 2-oxoadipic acid [mitochondrion] | several | - | YALI0D10593g | -
543: homocitrate synthase | acetyl-CoA [nucleus] + 2-oxoglutarate [nucleus] + H2O [nucleus] + 5.00473 prot_Q12726 [cytoplasm] => CoA [nucleus] + H+_p+1 [nucleus] + homocitrate [nucleus] | several | - | YALI0F31075g | -
18_EXP_1: 2-aminoadipate transaminase | 2-oxoadipic acid + L-glutamate + 1.52036 prot_Q6C6L9 => 2-oxoglutarate + L-2-aminoadipate | cytoplasm | - | YALI0E08360g | -
18_REV_EXP_1: 2-aminoadipate transaminase (reversible) | 2-oxoglutarate + L-2-aminoadipate + 1.73809 prot_Q6C6L9 => 2-oxoadipic acid + L-glutamate | cytoplasm | - | YALI0E08360g | -
18_EXP_2: 2-aminoadipate transaminase | 2-oxoadipic acid + L-glutamate + 0.0739788 prot_Q6C551 => 2-oxoglutarate + L-2-aminoadipate | cytoplasm | - | YALI0E20977g | -
18_REV_EXP_2: 2-aminoadipate transaminase (reversible) | 2-oxoglutarate + L-2-aminoadipate + 0.027448 prot_Q6C551 => 2-oxoadipic acid + L-glutamate | cytoplasm | - | YALI0E20977g | -
18_EXP_3: 2-aminoadipate transaminase | 2-oxoadipic acid + L-glutamate + 8.64733 prot_Q6C490 => 2-oxoglutarate + L-2-aminoadipate | cytoplasm | - | YALI0E28787g | -
18_REV_EXP_3: 2-aminoadipate transaminase (reversible) | 2-oxoglutarate + L-2-aminoadipate + 1.77434 prot_Q6C490 => 2-oxoadipic acid + L-glutamate | cytoplasm | - | YALI0E28787g | -
989: saccharopine dehydrogenase (NADP, L-glutamate forming) | H+_p+1 + NADPH + L-glutamate + L-allysine + 1.89852 prot_Q6C844 => H2O + NADP(+) + L-saccharopine | cytoplasm | - | YALI0D22891g | -
989_REV: saccharopine dehydrogenase (NADP, L-glutamate forming) (reversible) | H2O + NADP(+) + L-saccharopine + 1.90294 prot_Q6C844 => H+_p+1 + NADPH + L-glutamate + L-allysine | cytoplasm | - | YALI0D22891g | -
678: L-aminoadipate-semialdehyde dehydrogenase (NADPH) | H+_p+1 + NADPH + L-2-aminoadipate + 0.122218 prot_Q6C6I2 + 0.649617 prot_Q6C6T5 => H2O + NADP(+) + L-allysine | cytoplasm | - | YALI0E06457g and YALI0E09306g | -
988_REV: saccharopine dehydrogenase (NAD, L-lysine forming) (reversible) | H+_p+1 + NADH + 2-oxoglutarate + L-lysine + 0.600059 prot_P38997 => NAD + H2O + L-saccharopine | cytoplasm | - | YALI0B15444g | -
988: saccharopine dehydrogenase (NAD, L-lysine forming) | NAD + H2O + L-saccharopine + 0.157233 prot_P38997 => H+_p+1 + NADH + 2-oxoglutarate + L-lysine | cytoplasm | - | YALI0B15444g | -